One subsystem of filtered-Reactions.tbl (DriesClose/Validation-PaRMMoSaHN), a genome-scale metabolic model of an organism or community that the file does not name: 3 reactions and 1 gene.

1. rxn04674, EC 2.1.1.163
   S-Adenosyl-L-methionine + Demethylphylloquinone -> H+ + S-Adenosyl-homocysteine + Vitamin K1  (cytosol)
   Genes: EABAIN_09005

2. S-adenosylmethione:2-demthylmenaquinole methyltransferase (menaquinone 8), EC 2.1.1.163
   S-Adenosyl-L-methionine + 2-Demethylmenaquinol 8 -> H+ + S-Adenosyl-homocysteine + Menaquinol 8  (cytosol)
   Genes: EABAIN_09005

3. RXN-9220, EC 2.1.1.163
   S-Adenosyl-L-methionine + 2-[(2E,6E,10E,14E,18E)-3,7,11,15,19,23-hexamethyltetracosa-2,6,10,14,18,22-hexaen-1-yl]naphthalene-1,4-diol -> H+ + S-Adenosyl-homocysteine + Menaquinol6  (cytosol)
   Genes: EABAIN_09005

Subsystem: menaquinol-4 biosynthesis I